Sinorhizobium meliloti 1021 (ModelSEED/ProjectNotebooks): Reactions with no subsystem (part 2 of 3)
Organism: Sinorhizobium meliloti 1021
377 reactions and 284 genes.

119. 4-methyl-trans-pent-2-enoyl-ACP:NADP+ oxidoreductase (A-specific), EC 1.3.1.0
   NADPH + H+ + 4-methyl-trans-pent-2-enoyl-ACP => NADP + 4-methyl-pentanoyl-ACP  (cytosol)
   Genes: peg_5110

120. 5-methyl-3-oxo-hexanoyl-ACP:NADP+ oxidoreductase, EC 1.1.1.0
   NADPH + H+ + 5-methyl-3-oxo-hexanoyl-ACP <=> NADP + 5-methyl-3-hydroxy-hexanoyl-ACP  (cytosol)
   Genes: peg_4590 or peg_1656 or peg_2436 or peg_467 or peg_765

121. 5-methyl-3-hydroxy-hexanoyl-ACP hydro-lyase, EC 4.2.1.0
   5-methyl-3-hydroxy-hexanoyl-ACP <=> 5-methyl-trans-hex-2-enoyl-ACP + H2O  (cytosol)
   Genes: peg_2798

122. 5-methyl-trans-hex-2-enoyl-ACP:NADP+ oxidoreductase (A-specific), EC 1.3.1.0
   5-methyl-trans-hex-2-enoyl-ACP + NADPH + H+ => NADP + 5-methyl-hexanoyl-ACP  (cytosol)
   Genes: peg_5110

123. 5-methyl-hexanoyl-ACP:malonyl-[acyl-carrier-protein] C-acyltransferase (decarboxylating), EC 2.3.1.0
   H+ + Malonyl-acyl-carrierprotein- + 5-methyl-hexanoyl-ACP => ACP + CO2 + 7-methyl-3-oxo-octanoyl-ACP  (cytosol)
   Genes: peg_3233 or peg_2438 or peg_466 or peg_2517

124. 7-methyl-3-oxo-octanoyl-ACP:NADP+ oxidoreductase, EC 1.1.1.0
   NADPH + H+ + 7-methyl-3-oxo-octanoyl-ACP <=> NADP + 7-methyl-3-hydroxy-octanoyl-ACP  (cytosol)
   Genes: peg_4590 or peg_1656 or peg_2436 or peg_467 or peg_765

125. 7-methyl-3-hydroxy-octanoyl-ACP hydro-lyase, EC 4.2.1.0
   7-methyl-3-hydroxy-octanoyl-ACP <=> H2O + 7-methyl-trans-oct-2-enoyl-ACP  (cytosol)
   Genes: peg_2798

126. 7-methyl-trans-oct-2-enoyl-ACP:NADP+ oxidoreductase (A-specific), EC 1.3.1.0
   NADPH + 7-methyl-trans-oct-2-enoyl-ACP + H+ => NADP + 7-methyl-octanoyl-ACP  (cytosol)
   Genes: peg_5110

127. 7-methyl-octanoyl-ACP:malonyl-[acyl-carrier-protein] C-acyltransferase (decarboxylating), EC 2.3.1.0
   7-methyl-octanoyl-ACP + H+ + Malonyl-acyl-carrierprotein- => ACP + CO2 + 9-methyl-3-oxo-decanoyl-ACP  (cytosol)
   Genes: peg_3233 or peg_2438 or peg_466 or peg_2517

128. 9-methyl-3-oxo-decanoyl-ACP:NADP+ oxidoreductase, EC 1.1.1.0
   NADPH + 9-methyl-3-oxo-decanoyl-ACP + H+ <=> NADP + 9-methyl-3-hydroxy-decanoyl-ACP  (cytosol)
   Genes: peg_4590 or peg_1656 or peg_2436 or peg_467 or peg_765

129. 9-methyl-3-hydroxy-decanoyl-ACP hydro-lyase, EC 4.2.1.0
   9-methyl-3-hydroxy-decanoyl-ACP <=> H2O + 9-methyl-trans-dec-2-enoyl-ACP  (cytosol)
   Genes: peg_2798

130. 9-methyl-trans-dec-2-enoyl-ACP:NADP+ oxidoreductase (A-specific), EC 1.3.1.0
   NADPH + H+ + 9-methyl-trans-dec-2-enoyl-ACP => NADP + 9-methyl-decanoyl-ACP  (cytosol)
   Genes: peg_5110

131. 9-methyl-decanoyl-ACP:malonyl-[acyl-carrier-protein] C-acyltransferase (decarboxylating), EC 2.3.1.0
   H+ + Malonyl-acyl-carrierprotein- + 9-methyl-decanoyl-ACP => 11-methyl-3-oxo-dodecanoyl-ACP + ACP + CO2  (cytosol)
   Genes: peg_3233 or peg_2438 or peg_466 or peg_2517

132. 11-methyl-3-oxo-dodecanoyl-ACP:NADP+ oxidoreductase, EC 1.1.1.0
   11-methyl-3-oxo-dodecanoyl-ACP + NADPH + H+ <=> NADP + 11-methyl-3-hydroxy-dodecanoyl-ACP  (cytosol)
   Genes: peg_4590 or peg_1656 or peg_2436 or peg_467 or peg_765

133. 11-methyl-3-hydroxy-dodecanoyl-ACP hydro-lyase, EC 4.2.1.0
   11-methyl-3-hydroxy-dodecanoyl-ACP <=> 11-methyl-trans-dodec-2-enoyl-ACP + H2O  (cytosol)
   Genes: peg_2798

134. 11-methyl-trans-dodec-2-enoyl-ACP:NADP+ oxidoreductase (A-specific), EC 1.3.1.0
   11-methyl-trans-dodec-2-enoyl-ACP + NADPH + H+ => NADP + 11-methyl-dodecanoyl-ACP  (cytosol)
   Genes: peg_5110

135. 11-methyl-dodecanoyl-ACP:malonyl-[acyl-carrier-protein] C-acyltransferase (decarboxylating), EC 2.3.1.0
   11-methyl-dodecanoyl-ACP + H+ + Malonyl-acyl-carrierprotein- => ACP + 13-methyl-3-oxo-tetra-decanoyl-ACP + CO2  (cytosol)
   Genes: peg_3233 or peg_2438 or peg_466 or peg_2517

136. 13-methyl-3-oxo-tetra-decanoyl-ACP:NADP+ oxidoreductase, EC 1.1.1.0
   NADPH + 13-methyl-3-oxo-tetra-decanoyl-ACP + H+ <=> NADP + 13-methyl-3-hydroxy-tetra-decanoyl-ACP  (cytosol)
   Genes: peg_4590 or peg_1656 or peg_2436 or peg_467 or peg_765

137. 13-methyl-3-hydroxy-tetra-decanoyl-ACP hydro-lyase, EC 4.2.1.0
   13-methyl-3-hydroxy-tetra-decanoyl-ACP <=> 13-methyl-trans-tetra-dec-2-enoyl-ACP + H2O  (cytosol)
   Genes: peg_2798

138. 13-methyl-trans-tetra-dec-2-enoyl-ACP:NAD+ oxidoreductase (A-specific), EC 1.3.1.0
   13-methyl-trans-tetra-dec-2-enoyl-ACP + H+ + NADH => 13-methyl-tetra-decanoyl-ACP + NAD  (cytosol)
   Genes: peg_1540 or peg_2192

139. 13-methyl-tetra-decanoyl-ACP:malonyl-[acyl-carrier-protein] C-acyltransferase (decarboxylating), EC 2.3.1.0
   13-methyl-tetra-decanoyl-ACP + H+ + Malonyl-acyl-carrierprotein- => 15-methyl-3-oxo-hexa-decanoyl-ACP + ACP + CO2  (cytosol)
   Genes: peg_3233 or peg_2438 or peg_466 or peg_2517

140. 15-methyl-3-oxo-hexa-decanoyl-ACP:NADP+ oxidoreductase, EC 1.1.1.0
   15-methyl-3-oxo-hexa-decanoyl-ACP + NADPH + H+ <=> NADP + 15-methyl-3-hydroxy-hexa-decanoyl-ACP  (cytosol)
   Genes: peg_4590 or peg_1656 or peg_2436 or peg_467 or peg_765

141. 15-methyl-3-hydroxy-hexa-decanoyl-ACP hydro-lyase, EC 4.2.1.0
   15-methyl-3-hydroxy-hexa-decanoyl-ACP <=> H2O + 15-methyl-trans-hexa-dec-2-enoyl-ACP  (cytosol)
   Genes: peg_2798

142. 15-methyl-trans-hexa-dec-2-enoyl-ACP:NAD+ oxidoreductase (A-specific), EC 1.3.1.0
   15-methyl-trans-hexa-dec-2-enoyl-ACP + H+ + NADH => NAD + 15-methyl-hexa-decanoyl-ACP  (cytosol)
   Genes: peg_1540 or peg_2192

143. 15-methyl-trans-hexa-dec-2-enoyl-ACP:NADP+ oxidoreductase (A-specific), EC 1.3.1.0
   15-methyl-trans-hexa-dec-2-enoyl-ACP + NADPH + H+ => NADP + 15-methyl-hexa-decanoyl-ACP  (cytosol)
   Genes: peg_5110

144. 13-methyl-trans-tetra-dec-2-enoyl-ACP:NADP+ oxidoreductase (A-specific), EC 1.3.1.0
   13-methyl-trans-tetra-dec-2-enoyl-ACP + NADPH + H+ => NADP + 13-methyl-tetra-decanoyl-ACP  (cytosol)
   Genes: peg_5110

145. 11-methyl-trans-dodec-2-enoyl-ACP:NAD+ oxidoreductase (A-specific), EC 1.3.1.0
   11-methyl-trans-dodec-2-enoyl-ACP + H+ + NADH => 11-methyl-dodecanoyl-ACP + NAD  (cytosol)
   Genes: peg_1540 or peg_2192

146. 9-methyl-trans-dec-2-enoyl-ACP:NAD+ oxidoreductase (A-specific), EC 1.3.1.0
   H+ + NADH + 9-methyl-trans-dec-2-enoyl-ACP => NAD + 9-methyl-decanoyl-ACP  (cytosol)
   Genes: peg_1540 or peg_2192

147. 7-methyl-trans-oct-2-enoyl-ACP:NAD+ oxidoreductase (A-specific), EC 1.3.1.0
   7-methyl-trans-oct-2-enoyl-ACP + H+ + NADH => 7-methyl-octanoyl-ACP + NAD  (cytosol)
   Genes: peg_1540 or peg_2192

148. 5-methyl-trans-hex-2-enoyl-ACP:NAD+ oxidoreductase (A-specific), EC 1.3.1.0
   5-methyl-trans-hex-2-enoyl-ACP + H+ + NADH => NAD + 5-methyl-hexanoyl-ACP  (cytosol)
   Genes: peg_1540 or peg_2192

149. 4-methyl-3-oxo-hexanoyl-ACP:NADP+ oxidoreductase, EC 1.1.1.0
   NADPH + H+ + 4-methyl-3-oxo-hexanoyl-ACP <=> NADP + 4-methyl-3-hydroxy-hexanoyl-ACP  (cytosol)
   Genes: peg_4590 or peg_1656 or peg_2436 or peg_467 or peg_765

150. 4-methyl-3-hydroxy-hexanoyl-ACP hydro-lyase, EC 4.2.1.0
   4-methyl-3-hydroxy-hexanoyl-ACP <=> H2O + 4-methyl-trans-hex-2-enoyl-ACP  (cytosol)
   Genes: peg_2798

151. 4-methyl-trans-hex-2-enoyl-ACP:NADP+ oxidoreductase (A-specific), EC 1.3.1.0
   NADPH + H+ + 4-methyl-trans-hex-2-enoyl-ACP => NADP + 4-methyl-hexanoyl-ACP  (cytosol)
   Genes: peg_5110

152. 4-methyl-hexanoyl-ACP:malonyl-[acyl-carrier-protein] C-acyltransferase (decarboxylating), EC 2.3.1.0
   4-methyl-hexanoyl-ACP + H+ + Malonyl-acyl-carrierprotein- => ACP + CO2 + 6-methyl-3-oxo-octanoyl-ACP  (cytosol)
   Genes: peg_3233 or peg_2438 or peg_466 or peg_2517

153. 6-methyl-3-oxo-octanoyl-ACP:NADP+ oxidoreductase, EC 1.1.1.0
   NADPH + H+ + 6-methyl-3-oxo-octanoyl-ACP <=> NADP + 6-methyl-3-hydroxy-octanoyl-ACP  (cytosol)
   Genes: peg_4590 or peg_1656 or peg_2436 or peg_467 or peg_765

154. 6-methyl-3-hydroxy-octanoyl-ACP hydro-lyase, EC 4.2.1.0
   6-methyl-3-hydroxy-octanoyl-ACP <=> H2O + 6-methyl-trans-oct-2-enoyl-ACP  (cytosol)
   Genes: peg_2798

155. 6-methyl-trans-oct-2-enoyl-ACP:NADP+ oxidoreductase (A-specific), EC 1.3.1.0
   NADPH + 6-methyl-trans-oct-2-enoyl-ACP + H+ => NADP + 6-methyl-octanoyl-ACP  (cytosol)
   Genes: peg_5110

156. 6-methyl-octanoyl-ACP:malonyl-[acyl-carrier-protein] C-acyltransferase (decarboxylating), EC 2.3.1.0
   H+ + 6-methyl-octanoyl-ACP + Malonyl-acyl-carrierprotein- => ACP + CO2 + 8-methyl-3-oxo-decanoyl-ACP  (cytosol)
   Genes: peg_3233 or peg_2438 or peg_466 or peg_2517

157. 8-methyl-3-oxo-decanoyl-ACP:NADP+ oxidoreductase, EC 1.1.1.0
   NADPH + H+ + 8-methyl-3-oxo-decanoyl-ACP <=> NADP + 8-methyl-3-hydroxy-decanoyl-ACP  (cytosol)
   Genes: peg_4590 or peg_1656 or peg_2436 or peg_467 or peg_765

158. 8-methyl-3-hydroxy-decanoyl-ACP hydro-lyase, EC 4.2.1.0
   8-methyl-3-hydroxy-decanoyl-ACP <=> H2O + 8-methyl-trans-dec-2-enoyl-ACP  (cytosol)
   Genes: peg_2798

159. 8-methyl-trans-dec-2-enoyl-ACP:NADP+ oxidoreductase (A-specific), EC 1.3.1.0
   NADPH + H+ + 8-methyl-trans-dec-2-enoyl-ACP => NADP + 8-methyl-decanoyl-ACP  (cytosol)
   Genes: peg_5110

160. 8-methyl-decanoyl-ACP:malonyl-[acyl-carrier-protein] C-acyltransferase (decarboxylating), EC 2.3.1.0
   8-methyl-decanoyl-ACP + H+ + Malonyl-acyl-carrierprotein- => ACP + 10-methyl-3-oxo-dodecanoyl-ACP + CO2  (cytosol)
   Genes: peg_3233 or peg_2438 or peg_466 or peg_2517

161. 10-methyl-3-oxo-dodecanoyl-ACP:NADP+ oxidoreductase, EC 1.1.1.0
   NADPH + 10-methyl-3-oxo-dodecanoyl-ACP + H+ <=> NADP + 10-methyl-3-hydroxy-dodecanoyl-ACP  (cytosol)
   Genes: peg_4590 or peg_1656 or peg_2436 or peg_467 or peg_765

162. 10-methyl-3-hydroxy-dodecanoyl-ACP hydro-lyase, EC 4.2.1.0
   10-methyl-3-hydroxy-dodecanoyl-ACP <=> H2O + 10-methyl-trans-dodec-2-enoyl-ACP  (cytosol)
   Genes: peg_2798

163. 10-methyl-trans-dodec-2-enoyl-ACP:NADP+ oxidoreductase (A-specific), EC 1.3.1.0
   NADPH + 10-methyl-trans-dodec-2-enoyl-ACP + H+ => NADP + 10-methyl-dodecanoyl-ACP  (cytosol)
   Genes: peg_5110

164. 10-methyl-dodecanoyl-ACP:malonyl-[acyl-carrier-protein] C-acyltransferase (decarboxylating), EC 2.3.1.0
   H+ + Malonyl-acyl-carrierprotein- + 10-methyl-dodecanoyl-ACP => ACP + CO2 + 12-methyl-3-oxo-tetra-decanoyl-ACP  (cytosol)
   Genes: peg_3233 or peg_2438 or peg_466 or peg_2517

165. 12-methyl-3-oxo-tetra-decanoyl-ACP:NADP+ oxidoreductase, EC 1.1.1.0
   NADPH + H+ + 12-methyl-3-oxo-tetra-decanoyl-ACP <=> NADP + 12-methyl-3-hydroxy-tetra-decanoyl-ACP  (cytosol)
   Genes: peg_4590 or peg_1656 or peg_2436 or peg_467 or peg_765

166. 12-methyl-3-hydroxy-tetra-decanoyl-ACP hydro-lyase, EC 4.2.1.0
   12-methyl-3-hydroxy-tetra-decanoyl-ACP <=> H2O + 12-methyl-trans-tetra-dec-2-enoyl-ACP  (cytosol)
   Genes: peg_2798

167. 12-methyl-trans-tetra-dec-2-enoyl-ACP:NADP+ oxidoreductase (A-specific), EC 1.3.1.0
   12-methyl-trans-tetra-dec-2-enoyl-ACP + NADPH + H+ => NADP + 12-methyl-tetra-decanoyl-ACP  (cytosol)
   Genes: peg_5110

168. 12-methyl-tetra-decanoyl-ACP:malonyl-[acyl-carrier-protein] C-acyltransferase (decarboxylating), EC 2.3.1.0
   12-methyl-tetra-decanoyl-ACP + H+ + Malonyl-acyl-carrierprotein- => 14-methyl-3-oxo-hexa-decanoyl-ACP + ACP + CO2  (cytosol)
   Genes: peg_3233 or peg_2438 or peg_466 or peg_2517

169. 14-methyl-3-oxo-hexa-decanoyl-ACP:NADP+ oxidoreductase, EC 1.1.1.0
   14-methyl-3-oxo-hexa-decanoyl-ACP + NADPH + H+ <=> NADP + 14-methyl-3-hydroxy-hexa-decanoyl-ACP  (cytosol)
   Genes: peg_4590 or peg_1656 or peg_2436 or peg_467 or peg_765

170. 14-methyl-3-hydroxy-hexa-decanoyl-ACP hydro-lyase, EC 4.2.1.0
   14-methyl-3-hydroxy-hexa-decanoyl-ACP <=> H2O + 14-methyl-trans-hexa-dec-2-enoyl-ACP  (cytosol)
   Genes: peg_2798

171. 14-methyl-trans-hexa-dec-2-enoyl-ACP:NADP+ oxidoreductase (A-specific), EC 1.3.1.0
   NADPH + H+ + 14-methyl-trans-hexa-dec-2-enoyl-ACP => NADP + 14-methyl-hexa-decanoyl-ACP  (cytosol)
   Genes: peg_5110

172. 14-methyl-trans-hexa-dec-2-enoyl-ACP:NAD+ oxidoreductase (A-specific), EC 1.3.1.0
   H+ + NADH + 14-methyl-trans-hexa-dec-2-enoyl-ACP => 14-methyl-hexa-decanoyl-ACP + NAD  (cytosol)
   Genes: peg_1540 or peg_2192

173. 12-methyl-trans-tetra-dec-2-enoyl-ACP:NAD+ oxidoreductase (A-specific), EC 1.3.1.0
   12-methyl-trans-tetra-dec-2-enoyl-ACP + H+ + NADH => 12-methyl-tetra-decanoyl-ACP + NAD  (cytosol)
   Genes: peg_1540 or peg_2192

174. 10-methyl-trans-dodec-2-enoyl-ACP:NAD+ oxidoreductase (A-specific), EC 1.3.1.0
   10-methyl-trans-dodec-2-enoyl-ACP + H+ + NADH => NAD + 10-methyl-dodecanoyl-ACP  (cytosol)
   Genes: peg_1540 or peg_2192

175. 8-methyl-trans-dec-2-enoyl-ACP:NAD+ oxidoreductase (A-specific), EC 1.3.1.0
   H+ + NADH + 8-methyl-trans-dec-2-enoyl-ACP => 8-methyl-decanoyl-ACP + NAD  (cytosol)
   Genes: peg_1540 or peg_2192

176. 6-methyl-trans-oct-2-enoyl-ACP:NAD+ oxidoreductase (A-specific), EC 1.3.1.0
   6-methyl-trans-oct-2-enoyl-ACP + H+ + NADH => NAD + 6-methyl-octanoyl-ACP  (cytosol)
   Genes: peg_1540 or peg_2192

177. 4-methyl-trans-hex-2-enoyl-ACP:NAD+ oxidoreductase (A-specific), EC 1.3.1.0
   H+ + NADH + 4-methyl-trans-hex-2-enoyl-ACP => 4-methyl-hexanoyl-ACP + NAD  (cytosol)
   Genes: peg_1540 or peg_2192

178. palmitoyl-glycerol-3-phosphate O-acyltransferase, EC 2.3.1.15
   Glycerol-3-phosphate + Palmitoyl-CoA => 1-hexadecanoyl-sn-glycerol 3-phosphate + CoA  (cytosol)
   Genes: peg_2596 and peg_2516

179. 1-hexadecanoyl-sn-glycerol 3-phosphate O-acyltransferase (n-C16:0), EC 2.3.1.51
   1-hexadecanoyl-sn-glycerol 3-phosphate + Palmitoyl-ACP => ACP + 1,2-dihexadecanoyl-sn-glycerol 3-phosphate  (cytosol)
   Genes: peg_1782 or peg_1698

180. CDP-diacylglycerol synthetase (n-C16:0), EC 2.7.7.41
   CTP + 1,2-dihexadecanoyl-sn-glycerol 3-phosphate <=> PPi + CDP-1,2-dihexadecanoylglycerol  (cytosol)
   Genes: peg_1783 or peg_2794

181. Phosphatidylserine syntase (n-C16:0), EC 2.7.8.8
   L-Serine + CDP-1,2-dihexadecanoylglycerol => CMP + phosphatidylserine dihexadecanoyl + H+  (cytosol)
   Genes: peg_2416

182. Phosphatidylserine decarboxylase (n-C16:0), EC 4.1.1.65
   phosphatidylserine dihexadecanoyl + 2 H+ <=> phosphatidylethanolamine dihexadecanoyl + CO2  (cytosol)
   Genes: peg_2415

183. Phosphatidylglycerol synthase (n-C16:0), EC 2.7.8.5
   Glycerol-3-phosphate + CDP-1,2-dihexadecanoylglycerol <=> CMP + Phosphatidylglycerophosphate dihexadecanoyl  (cytosol)
   Genes: peg_1781 or peg_2464

184. palmitoyl-1-acylglycerol-3-phosphate O-acyltransferase, EC 2.3.1.51
   1-hexadecanoyl-sn-glycerol 3-phosphate + Palmitoyl-CoA => CoA + 1,2-dihexadecanoyl-sn-glycerol 3-phosphate  (cytosol)
   Genes: peg_1782 or peg_1698

185. Lysophospholipase L2 (2-acylglycerophosphotidate, n-C16:1), EC 3.1.1.5
   H2O + 2-hexadec-9-enoyl-sn-glycerol 3-phosphate <=> hexadecenoate + Glycerol-3-phosphate + H+  (cytosol)
   Genes: peg_3497 or peg_4118

186. Lysophospholipase L2 (2-acylglycerophosphotidate, n-C16:0), EC 3.1.1.5
   H2O + 2-hexadecanoyl-sn-glycerol 3-phosphate <=> Palmitate + Glycerol-3-phosphate + H+  (cytosol)
   Genes: peg_3497 or peg_4118

187. Lysophospholipase L2 (2-acylglycerophosphotidate, n-C18:1), EC 3.1.1.5
   2-octadec-11-enoyl-sn-glycerol 3-phosphate + H2O <=> Glycerol-3-phosphate + H+ + octadecenoate  (cytosol)
   Genes: peg_3497 or peg_4118

188. Lysophospholipase L2 (2-acylglycerophosphotidate, n-C18:0), EC 3.1.1.5
   H2O + 2-octadecanoyl-sn-glycerol 3-phosphate <=> ocdca + Glycerol-3-phosphate + H+  (cytosol)
   Genes: peg_3497 or peg_4118

189. Lysophospholipase L2 (2-acylglycerophosphotidate, n-C14:0), EC 3.1.1.5
   H2O + 2-tetradecanoyl-sn-glycerol 3-phosphate <=> Myristic acid + Glycerol-3-phosphate + H+  (cytosol)
   Genes: peg_3497 or peg_4118

190. Lysophospholipase L2 (2-acylglycerophosphotidate, n-C12:0), EC 3.1.1.5
   H2O + 2-dodecanoyl-sn-glycerol 3-phosphate <=> ddca + Glycerol-3-phosphate + H+  (cytosol)
   Genes: peg_3497 or peg_4118

191. Lysophospholipase L2 (2-acylglycerophosphotidate, n-C14:1), EC 3.1.1.5
   H2O + 2-tetradec-7-enoyl-sn-glycerol 3-phosphate <=> Glycerol-3-phosphate + H+ + tetradecenoate  (cytosol)
   Genes: peg_3497 or peg_4118

192. Lysophospholipase L1 (2-acylglycerophosphotidate, n-C18:0) (periplasm), EC 3.1.1.5
   H2O + 1-octadecanoyl-sn-glycerol 3-phosphate <=> ocdca + Glycerol-3-phosphate + H+  (cytosol)
   Genes: peg_3497 or peg_4118

193. Lysophospholipase L1 (2-acylglycerophosphotidate, n-C16:1) (periplasm), EC 3.1.1.5
   H2O + 1-hexadec-9-enoyl-sn-glycerol 3-phosphate <=> hexadecenoate + Glycerol-3-phosphate + H+  (cytosol)
   Genes: peg_3497 or peg_4118

194. Lysophospholipase L1 (2-acylglycerophosphotidate, n-C18:1) (periplasm), EC 3.1.1.5
   H2O + 1-octadec-11-enoyl-sn-glycerol 3-phosphate <=> Glycerol-3-phosphate + H+ + octadecenoate  (cytosol)
   Genes: peg_3497 or peg_4118

195. Phosphatidylglycerol synthase (n-C16:1), EC 2.7.8.5
   CDP-1,2-dihexadec-9-enoylglycerol + Glycerol-3-phosphate <=> CMP + Phosphatidylglycerophosphate dihexadec-9-enoyl  (cytosol)
   Genes: peg_1781 or peg_2464

196. Phosphatidylglycerol synthase (n-C18:1), EC 2.7.8.5
   Glycerol-3-phosphate + CDP-1,2-dioctadec-11-enoylglycerol <=> CMP + Phosphatidylglycerophosphate dioctadec-11-enoyl  (cytosol)
   Genes: peg_1781 or peg_2464

197. Phosphatidylglycerol synthase (n-C12:0), EC 2.7.8.5
   CDP-1,2-didodecanoylglycerol + Glycerol-3-phosphate <=> CMP + Phosphatidylglycerophosphate didodecanoyl  (cytosol)
   Genes: peg_1781 or peg_2464

198. Phosphatidylglycerol synthase (n-C14:1), EC 2.7.8.5
   CDP-1,2-ditetradec-7-enoylglycerol + Glycerol-3-phosphate <=> CMP + Phosphatidylglycerophosphate ditetradec-7-enoyl  (cytosol)
   Genes: peg_1781 or peg_2464

199. glycerol-3-phosphate dehydrogenase (menaquinone-8), EC 1.1.99.5
   Menaquinone 8 + Glycerol-3-phosphate => Glycerone-phosphate + Menaquinol 8  (cytosol)
   Genes: peg_4309

200. Glycerone phosphate phosphohydrolase (alkaline optimum), EC 3.1.3.1, 3.1.3.2
   H2O + Glycerone-phosphate => Glycerone + H+ + Phosphate  (cytosol)
   Genes: peg_2553

201. fumarate reductase, EC 1.3.99.1
   Fumarate + Menaquinol 8 <=> Menaquinone 8 + Succinate  (cytosol)
   Genes: peg_4363 and peg_4364 and peg_4365 and peg_4366

202. O-Succinyl-L-homoserine succinate-lyase (adding cysteine), EC 2.5.1.48
   H+ + Succinate + Cystathionine <=> O-Succinyl-L-homoserine + L-Cysteine  (cytosol)
   Genes: peg_3572 or peg_1370

203. thiazole phosphate synthesis
   1-deoxy-D-xylulose5-phosphate + L-Tyrosine + ATP + L-Cysteine => PPi + AMP + H2O + L-Alanine + 4-Hydroxy-benzylalcohol + CO2 + 4-Methyl-5--2-phosphoethyl-thiazole  (cytosol)
   Genes: peg_3026 or peg_2999 or peg_6164 or peg_3030

204. Protein synthesis (B. subtilis)
   0.3329 L-Phenylalanine + 0.1028 L-Tryptophan + 0.3041 L-Proline + 0.6555 L-Leucine + 0.2145 L-Methionine + 0.3526 L-Threonine + 0.7723 Glycine + 0.1546 L-Histidine + 0.2801 L-Aspartate + 0.2801 L-Asparagine + 0.4928 L-Glutamine + 0.4928 L-Glutamate + 0.5807 L-Valine + 0.5051 L-Alanine + 0.6114 L-Lysine + 0.2097 L-Tyrosine + 0.3653 L-Arginine + 0.4091 L-Serine + 0.5107 L-Isoleucine + 0.1073 L-Cysteine <=> Protein  (cytosol)
   Genes: peg_2650 or peg_2654 or peg_4198 or peg_2653 or peg_2895 or peg_2652 or peg_2651 or peg_4150 or peg_2091 or peg_4030 or peg_4197 or peg_2608 or peg_2405 or peg_2646 or peg_2645 or peg_2606 or peg_4625 or peg_1714 or peg_2605 or peg_2649 or peg_2488 or peg_4540 or peg_2641 or peg_4068 or peg_2640 or peg_2080 or peg_3092 or peg_2719 or peg_4536 or peg_2639 or peg_2672 or peg_3962 or peg_1580 or peg_1740 or peg_2675 or peg_2432 or peg_1661 or peg_2431 or peg_2673 or peg_4450 or peg_3081 or peg_2669 or peg_1579 or peg_2668 or peg_2789 or peg_1578 or peg_2667 or peg_1577 or peg_2149 or peg_2589 or peg_2666 or peg_2826 or peg_4449 or peg_2429 or peg_1537 or peg_1693 or peg_2661 or peg_2660 or peg_2665 or peg_2664 or peg_3033 or peg_2663 or peg_3353 or peg_2145 or peg_2662 or peg_2580 or peg_4081 or peg_2817 or peg_2537 or peg_2658 or peg_2536 or peg_2657 or peg_2656 or peg_2810 or peg_2655 or peg_4558 or peg_2659

205. aminopeptidase
   H2O + ala-L-glu-L <=> L-Glutamate + L-Alanine  (cytosol)
   Genes: peg_2320 or peg_3021 or peg_1443 or peg_5763 or peg_2449

206. 4-Hydroxy-L-glutamate:2-oxoglutarate aminotransferase, EC 2.6.1.23
   2-Oxoglutarate + 4-Hydroxy-L-glutamate <=> 4-Hydroxy-2-oxoglutarate + L-Glutamate  (cytosol)
   Genes: peg_3356 or peg_3017 or peg_4585 or peg_3619

207. (5-Glutamyl)-peptide:amino-acid 5-glutamyltransferase, EC 2.3.2.2
   L-Glutamate + L-3-Cyanoalanine + H+ => gamma-Glutamyl-3-aminopropiononitrile + H2O + CO2  (cytosol)
   Genes: peg_6132

208. Hydrogenobyrinate  <=> Hydrogenobyrinate a,c diamide
   H2O + 2 L-Glutamine + Hydrogenobyrinate + 2 ATP <=> PPi + 2 L-Glutamate + Hydrogenobyrinate diamide + 2 ADP  (cytosol)
   Genes: peg_3239

209. 10-Formyltetrahydrofolate:L-glutamate ligase (ADP-forming), EC 6.3.2.12, 6.3.2.17
   L-Glutamate + ATP + 10-Formyltetrahydrofolate => 10-Formyl-THF-L-glutamate + ADP + H+ + Phosphate  (cytosol)
   Genes: peg_1325

210. aminopeptidase
   H2O + gly-glu-L <=> L-Glutamate + Glycine  (cytosol)
   Genes: peg_2320 or peg_3021 or peg_1443 or peg_5763 or peg_2449

211. Gly-Leu aminopeptidase, EC 3.4.11.2
   H2O + Gly-Leu <=> L-Leucine + Glycine  (cytosol)
   Genes: peg_2320 or peg_3021 or peg_1443 or peg_5763 or peg_2449

212. Gly-Phe aminopeptidase, EC 3.4.11.2
   H2O + Gly-Phe <=> L-Phenylalanine + Glycine  (cytosol)
   Genes: peg_2320 or peg_3021 or peg_1443 or peg_5763 or peg_2449

213. Gly-Try aminopeptidase, EC 3.4.11.2
   H2O + Gly-Tyr <=> L-Tyrosine + Glycine  (cytosol)
   Genes: peg_2320 or peg_3021 or peg_1443 or peg_5763 or peg_2449

214. Gly-Cys aminopeptidase, EC 3.4.11.2
   H2O + Gly-Cys <=> Glycine + L-Cysteine  (cytosol)
   Genes: peg_2320 or peg_3021 or peg_1443 or peg_5763 or peg_2449

215. aldehyde dehydrogenase (aminoacetaldehyde, NAD)
   H2O + Aminoacetaldehyde + NAD <=> 2 H+ + NADH + Glycine  (cytosol)
   Genes: peg_431 or peg_1015 or peg_3645

216. aminopeptidase, EC 3.4.13.18
   L-alanylglycine + H2O <=> L-Alanine + Glycine  (cytosol)
   Genes: peg_2320 or peg_3021 or peg_1443 or peg_5763 or peg_2449

217. aminopeptidase
   H2O + gly-asn-L <=> L-Asparagine + Glycine  (cytosol)
   Genes: peg_2320 or peg_3021 or peg_1443 or peg_5763 or peg_2449

218. aminopeptidase, EC 3.4.13.18
   H2O + Gly-Gln <=> L-Glutamine + Glycine  (cytosol)
   Genes: peg_2320 or peg_3021 or peg_1443 or peg_5763 or peg_2449

219. aminopeptidase, EC 3.4.13.18
   H2O + gly-asp-L <=> L-Aspartate + Glycine  (cytosol)
   Genes: peg_2320 or peg_3021 or peg_1443 or peg_5763 or peg_2449

220. aminopeptidase, EC 3.4.13.18
   H2O + Gly-Met <=> L-Methionine + Glycine  (cytosol)
   Genes: peg_2320 or peg_3021 or peg_1443 or peg_5763 or peg_2449

221. aminopeptidase
   met-L-ala-L + H2O + H+ <=> L-Alanine + L-Methionine  (cytosol)
   Genes: peg_2320 or peg_3021 or peg_1443 or peg_5763 or peg_2449

222. aminopeptidase, EC 3.4.13.18
   H2O + Ala-His <=> L-Histidine + L-Alanine  (cytosol)
   Genes: peg_2320 or peg_3021 or peg_1443 or peg_5763 or peg_2449

223. aminopeptidase, EC 3.4.13.18
   H2O + Ala-Leu <=> L-Alanine + L-Leucine  (cytosol)
   Genes: peg_2320 or peg_3021 or peg_1443 or peg_5763 or peg_2449

224. aminopeptidase
   H2O + ala-L-Thr-L <=> L-Alanine + L-Threonine  (cytosol)
   Genes: peg_2320 or peg_3021 or peg_1443 or peg_5763 or peg_2449

225. aminopeptidase, EC 3.4.13.18
   Ala-Gln + H2O <=> L-Glutamine + L-Alanine  (cytosol)
   Genes: peg_2320 or peg_3021 or peg_1443 or peg_5763 or peg_2449

226. aminopeptidase, EC 3.4.13.18
   ala-L-asp-L + H2O <=> L-Aspartate + L-Alanine  (cytosol)
   Genes: peg_2320 or peg_3021 or peg_1443 or peg_5763 or peg_2449

227. cysteine synthase (Thiosulfate), EC 2.5.1.47, 2.5.1.49
   H2S2O3 + trdrd + O-Acetyl-L-serine <=> trdox + Acetate + L-Cysteine + Sulfite  (cytosol)
   Genes: peg_1634

228. Citrate oxaloacetate-lyase ((pro-3S)-CH2COO- -->acetate), EC 4.1.3.6
   Citrate <=> Oxaloacetate + Acetate  (cytosol)
   Genes: peg_4470

229. fumarate reductase, EC 1.3.99.1
   Fumarate + 2-Demethylmenaquinol 8 <=> 2-Demethylmenaquinone 8 + Succinate  (cytosol)
   Genes: peg_4363 and peg_4364 and peg_4365 and peg_4366

230. NADH dehydrogenase (demethylmenaquinone-8 & 0 protons), EC 1.6.5.2, 1.6.5.3
   2-Demethylmenaquinone 8 + H+ + NADH => 2-Demethylmenaquinol 8 + NAD  (cytosol)
   Genes: peg_3373 or peg_5790

231. Glycolate oxidase
   2-Demethylmenaquinone 8 + Glycolate => 2-Demethylmenaquinol 8 + Glyoxalate  (cytosol)
   Genes: peg_2073 and peg_2072 and peg_2071

232. aldehyde dehydrogenase (glyoxylate, NAD)
   H2O + Glyoxalate + NAD <=> Oxalate + 2 H+ + NADH  (cytosol)
   Genes: peg_431 or peg_1015 or peg_3645

233. Glycolate oxidase
   Ubiquinone-8 + Glycolate <=> Ubiquinol-8 + Glyoxalate  (cytosol)
   Genes: peg_2073 and peg_2072 and peg_2071

234. S-adenosylmethione:2-demethylmenaquinone methyltransferase
   2-Demethylmenaquinone 8 + S-Adenosyl-L-methionine => Menaquinone 8 + S-Adenosyl-homocysteine + H+  (cytosol)
   Genes: peg_1658

235. NADH dehydrogenase (menaquinone-8 & 0 protons), EC 1.6.5.3
   Menaquinone 8 + H+ + NADH => NAD + Menaquinol 8  (cytosol)
   Genes: peg_3373 or peg_5790

236. L-Lactate dehydrogenase (menaquinone), EC 1.1.2.3
   Menaquinone 8 + L-Lactate => Pyruvate + Menaquinol 8  (cytosol)
   Genes: peg_3586 or peg_5778 or peg_1748 or peg_216

237. dihydroorotic acid (menaquinone-8), EC 1.3.3.1
   Menaquinone 8 + S-Dihydroorotate => Orotate + Menaquinol 8  (cytosol)
   Genes: peg_1843

238. Glycolate oxidase
   Glycolate + Menaquinone 8 => Glyoxalate + Menaquinol 8  (cytosol)
   Genes: peg_2073 and peg_2072 and peg_2071

239. glycerol-3-phosphate acyltransferase (C18:0), EC 2.3.1.15
   Octadecanoyl-ACP + Glycerol-3-phosphate => ACP + 1-octadecanoyl-sn-glycerol 3-phosphate  (cytosol)
   Genes: peg_2596 and peg_2516

240. 1-octadecanoyl-sn-glycerol 3-phosphate O-acyltransferase (n-C18:0), EC 2.3.1.51
   Octadecanoyl-ACP + 1-octadecanoyl-sn-glycerol 3-phosphate => ACP + 1,2-dioctadecanoyl-sn-glycerol 3-phosphate  (cytosol)
   Genes: peg_1782 or peg_1698

241. glycerol-3-phosphate acyltransferase (C16:1), EC 2.3.1.15
   Hexadecenoyl-ACP + Glycerol-3-phosphate => ACP + 1-hexadec-9-enoyl-sn-glycerol 3-phosphate  (cytosol)
   Genes: peg_2596 and peg_2516